One subsystem of GCA_003315195.1 (dienerlab/2026_strain_course), a genome-scale metabolic model of an organism or community that the file does not name: 8 reactions and 4 genes.

- 4 H+ [cytosol] + O2 [cytosol] + 2 Ubiquinol-8 [cytosol] → 2 H2O [cytosol] + 4 H+ [extracellular space] + 2 Ubiquinone-8 [cytosol]. ubiquinol oxidase (EC 7.1.1.7), encoded by QNRV01000002_1_114 and QNRV01000002_1_115.
- Fumarate + Menaquinol 8 → Succinate + Menaquinone 8 in the cytosol. fumarate reductase (EC 1.3.5.1), encoded by QNRV01000004_1_27 or QNRV01000004_1_28.
- Succinate + Ubiquinone-8 → Fumarate + Ubiquinol-8 in the cytosol. fumarate reductase complex (i.e. FRD, involved in anaerobic respiration, repressed in aerobic respiration) (EC 1.3.5.1), encoded by QNRV01000004_1_27 or QNRV01000004_1_28.
- Fumarate + 2-Demethylmenaquinol 8 → Succinate + 2-Demethylmenaquinone 8 in the cytosol. fumarate reductase (EC 1.3.5.1), encoded by QNRV01000004_1_27 or QNRV01000004_1_28.
- Succinate + Ubiquinone-6 → Fumarate + Ubiquinol-6 in the cytosol. Succinic dehydrogenase (EC 1.3.5.1), encoded by QNRV01000004_1_27 or QNRV01000004_1_28.
- Fumarate + Menaquinol6 → Succinate + Menaquinone6 in the cytosol. fumarate reductase (EC 1.3.5.1), encoded by QNRV01000004_1_27 or QNRV01000004_1_28.
- Fumarate [cytosol] + mql7 [extracellular space] ⇌ Succinate [cytosol] + Menaquinone 7 [extracellular space]. succinate dehydrogenase (menaquinol 7:0 proton) (EC 1.3.5.1), encoded by QNRV01000004_1_27 or QNRV01000004_1_28.
- Fumarate [cytosol] + methymenaquinol 7 [extracellular space] → Succinate [cytosol] + methylmenaquinone 7 [extracellular space]. succinate dehydrogenase (methylmenaquinol 7: 0proton) (EC 1.3.5.1), encoded by QNRV01000004_1_27 or QNRV01000004_1_28.

Genes: QNRV01000004_1_27, QNRV01000004_1_28, QNRV01000002_1_114, QNRV01000002_1_115

Subsystem: succinate to cytochrome bd oxidase electron transfer